iteration2_140601_ijo1366_reduced (dmccloskey/SBaaS): Glycolysis/Gluconeogenesis
Organism: Escherichia coli str. K-12 substr. MG1655
28 reactions and 31 genes.

1. Glucose-1-phosphatase, EC 3.1.3.10
   H2O + D-Glucose 1-phosphate → D-Glucose + Phosphate  (periplasm)
   Genes: agp [b1002] Closed in the default model.

2. enolase, EC 4.2.1.11
   D-Glycerate 2-phosphate → H2O + Phosphoenolpyruvate  (cytoplasm)
   Genes: eno [b2779]

3. pyruvate kinase, EC 2.7.1.40
   ADP + H+ + Phosphoenolpyruvate → Pyruvate + ATP  (cytoplasm)
   Genes: pykA [b1854] or pykF [b1676]

4. pyruvate dehydrogenase, EC 1.2.1, 1.2.1.51, 1.2.4.1
   Pyruvate + NAD+ + CoA → Acetyl-CoA + NADH + CO2  (cytoplasm)
   Genes: aceE [b0114] and aceF [b0115] and lpd [b0116]

5. phosphoenolpyruvate synthase, EC 2.7.9.2
   Pyruvate + H2O + ATP → AMP + Phosphate + 2 H+ + Phosphoenolpyruvate  (cytoplasm)
   Genes: ppsA [b1702]

6. ENO_reverse
   H2O + Phosphoenolpyruvate → D-Glycerate 2-phosphate  (cytoplasm)
   Genes: eno [b2779]

7. phosphoglycerate mutase, EC 5.4.2.1, 5.4.2.11, 5.4.2.12
   D-Glycerate 2-phosphate → 3-Phospho-D-glycerate  (cytoplasm)
   Genes: gpmM [b3612] or ytjC [b4395] or gpmA [b0755]

8. phosphoglycerate kinase, EC 2.7.2.3
   3-Phospho-D-glycerate + ATP → 3-Phospho-D-glyceroyl phosphate + ADP  (cytoplasm)
   Genes: pgk [b2926]

9. GAPD_reverse
   NADH + H+ + 3-Phospho-D-glyceroyl phosphate → Glyceraldehyde 3-phosphate + NAD+ + Phosphate  (cytoplasm)
   Genes: gapA [b1779]

10. glyceraldehyde-3-phosphate dehydrogenase, EC 1.2.1.12, 1.2.1.59
   Glyceraldehyde 3-phosphate + NAD+ + Phosphate → NADH + H+ + 3-Phospho-D-glyceroyl phosphate  (cytoplasm)
   Genes: gapA [b1779]

11. PGK_reverse
   3-Phospho-D-glyceroyl phosphate + ADP → 3-Phospho-D-glycerate + ATP  (cytoplasm)
   Genes: pgk [b2926]

12. PGM_reverse
   3-Phospho-D-glycerate → D-Glycerate 2-phosphate  (cytoplasm)
   Genes: gpmM [b3612] or ytjC [b4395] or gpmA [b0755]

13. FBA_reverse
   Dihydroxyacetone phosphate + Glyceraldehyde 3-phosphate → D-Fructose 1,6-bisphosphate  (cytoplasm)
   Genes: fbaB [b2097] or ydjI [b1773] or fbaA [b2925]

14. fructose-bisphosphate aldolase, EC 4.1.2.13
   D-Fructose 1,6-bisphosphate → Dihydroxyacetone phosphate + Glyceraldehyde 3-phosphate  (cytoplasm)
   Genes: fbaB [b2097] or ydjI [b1773] or fbaA [b2925]

15. triose-phosphate isomerase, EC 5.3.1.1
   Dihydroxyacetone phosphate → Glyceraldehyde 3-phosphate  (cytoplasm)
   Genes: tpiA [b3919]

16. TPI_reverse
   Glyceraldehyde 3-phosphate → Dihydroxyacetone phosphate  (cytoplasm)
   Genes: tpiA [b3919]

17. fructose-bisphosphatase, EC 3.1.3.11
   D-Fructose 1,6-bisphosphate + H2O → Phosphate + D-Fructose 6-phosphate  (cytoplasm)
   Genes: glpX [b3925] or fbp [b4232] or yggF [b2930]

18. fructose 6-phosphate aldolase, EC 4.1.2
   D-Fructose 6-phosphate → Dihydroxyacetone + Glyceraldehyde 3-phosphate  (cytoplasm)
   Genes: fsaA [b0825] or fsaB [b3946] Closed in the default model.

19. phosphofructokinase, EC 2.7.1.11
   ATP + D-Fructose 6-phosphate → D-Fructose 1,6-bisphosphate + ADP + H+  (cytoplasm)
   Genes: pfkA [b3916] or pfkB [b1723]

20. PGI_reverse
   D-Fructose 6-phosphate → D-Glucose 6-phosphate  (cytoplasm)
   Genes: pgi [b4025]

21. glucose-6-phosphate phosphatase, EC 3.1.3.58, 3.1.3.9
   D-Glucose 6-phosphate + H2O → D-Glucose + Phosphate  (cytoplasm)
   Genes: ybiV [b0822]

22. hexokinase (D-glucose:ATP), EC 2.7.1.1, 2.7.1.2
   ATP + D-Glucose → D-Glucose 6-phosphate + ADP + H+  (cytoplasm)
   Genes: glk [b2388]

23. glucose-6-phosphate isomerase, EC 5.3.1.9
   D-Glucose 6-phosphate → D-Fructose 6-phosphate  (cytoplasm)
   Genes: pgi [b4025]

24. 1,4-alpha-glucan branching enzyme (glycogen -> bglycogen), EC 2.4.1.18
   Glycogen → branching glycogen  (cytoplasm)
   Genes: glgB [b3432]

25. glycogen phosphorylase, EC 2.4.1.1
   branching glycogen + Phosphate → D-Glucose 1-phosphate  (cytoplasm)
   Genes: malP [b3417] or glgP [b3428]

26. g1p_to_glycogen
   D-Glucose 1-phosphate + ATP → Diphosphate + Glycogen + ADP  (cytoplasm)

27. glycogen phosphorylase
   Glycogen + Phosphate → D-Glucose 1-phosphate  (cytoplasm)
   Genes: glgP [b3428] or malP [b3417]

28. glycogen debranching enzyme (bglycogen -> glycogen), EC 2.4.1.18
   branching glycogen → Glycogen  (cytoplasm)
   Genes: glgX [b3431]

Genes: eno, fsaA, fsaB, fbaB, ydjI, fbaA, glpX, fbp, yggF, agp, ybiV, gapA, glgB, glgP, malP, glgX, glk, aceE, aceF, lpd, pfkA, pfkB, pgi, pgk, gpmM, ytjC, gpmA, ppsA, pykA, pykF, tpiA